A KEGG organism pathway
Organism: Amycolatopsis sp. FBCC-B4732 (Prokaryotes > Bacteria > Actinomycetota > Amycolatopsis)
Derived from the reference map by orthology, which does not show that the pathway is active here.
Only part of this genome's gene assignments is listed here.

## Reactions
* 3-Oxo-OPC8-CoA => OPC6-CoA. OPC6-CoA + Acetyl-CoA <=> CoA + 3-Oxo-OPC8-CoA (R07891, EC 2.3.1.16). Catalysed by acetyl-CoA acyltransferase: MUY14_13930, MUY14_23225.
* 3-Oxo-OPC6-CoA => OPC4-CoA. OPC4-CoA + Acetyl-CoA <=> CoA + 3-Oxo-OPC6-CoA (R07895, EC 2.3.1.16). Catalysed by acetyl-CoA acyltransferase: MUY14_13930, MUY14_23225.
* 3-Oxo-OPC4-CoA => (+)-7-Isojasmonic acid CoA. (+)-7-Isojasmonic acid CoA + Acetyl-CoA <=> CoA + 3-Oxo-OPC4-CoA (R07899, EC 2.3.1.16). Catalysed by acetyl-CoA acyltransferase: MUY14_13930, MUY14_23225.

This pathway is alpha-Linolenic acid metabolism - Amycolatopsis sp. FBCC-B4732.
KEGG pathway aprt00592
Class: Metabolism > Lipid metabolism
